A KEGG organism pathway
Organism: Alcanivorax sp. NBRC 101098 (Prokaryotes > Bacteria > other Gammaproteobacteria > Alcanivorax)
Projected from a reference pathway through KEGG orthologs, so not all of it need apply to this organism.

## Reaction sequence 1
1. Phosphatidate => CDP-diacylglycerol. CTP + Phosphatidate <=> Diphosphate + CDP-diacylglycerol (R01799, EC 2.7.7.41). Catalysed by phosphatidate cytidylyltransferase: AS19_12170.
2. CDP-diacylglycerol => Phosphatidylserine. CDP-diacylglycerol + L-Serine <=> CMP + Phosphatidylserine (R01800, EC 2.7.8.8). Catalysed by CDP-diacylglycerol---serine O-phosphatidyltransferase: AS19_05010.
3. Phosphatidylserine => Phosphatidylethanolamine. Phosphatidylserine <=> Phosphatidylethanolamine + CO2 (R02055, EC 4.1.1.65). Catalysed by phosphatidylserine decarboxylase: AS19_22680.

## Further reactions
  1,2-Diacyl-sn-glycerol => Phosphatidate. ATP + 1,2-Diacyl-sn-glycerol <=> ADP + Phosphatidate (R02240, EC 2.7.1.107). Catalysed by diacylglycerol kinase (ATP): AS19_05840.
  Phosphatidylcholine => 1-Acyl-sn-glycero-3-phosphocholine. Phosphatidylcholine + H2O <=> 1-Acyl-sn-glycero-3-phosphocholine + Fatty acid (R01315, EC 3.1.1.4). Catalysed by phospholipase A1/A2: AS19_21520; TAG lipase / steryl ester hydrolase / phospholipase A2 / LPA acyltransferase: AS19_16350.
  Phosphatidylcholine => 2-Acyl-sn-glycero-3-phosphocholine. Phosphatidylcholine + H2O <=> 2-Acyl-sn-glycero-3-phosphocholine + Fatty acid (R01316, EC 3.1.1.32). Catalysed by phospholipase A1/A2: AS19_21520.
  sn-Glycero-3-phosphocholine => sn-Glycerol 3-phosphate + Choline. sn-Glycero-3-phosphocholine + H2O <=> Choline + sn-Glycerol 3-phosphate (R01030, EC 3.1.4.46). Catalysed by glycerophosphoryl diester phosphodiesterase: AS19_04400, AS19_11080.
  sn-Glycerol 3-phosphate <=> Glycerone phosphate. sn-Glycerol 3-phosphate + NAD+ <=> Glycerone phosphate + NADH + H+ (R00842, EC 1.1.1.94). Catalysed by glycerol-3-phosphate dehydrogenase (NAD(P)+): AS19_15390.
  1-Acyl-sn-glycerol 3-phosphate => Phosphatidate. Phosphatidate + CoA <=> 1-Acyl-sn-glycerol 3-phosphate + Acyl-CoA (R02241, EC 2.3.1.51). Catalysed by 1-acyl-sn-glycerol-3-phosphate acyltransferase: AS19_00060, AS19_19800; TAG lipase / steryl ester hydrolase / phospholipase A2 / LPA acyltransferase: AS19_16350.
  sn-Glycerol 3-phosphate <=> Glycerone phosphate. sn-Glycerol 3-phosphate + NADP+ <=> Glycerone phosphate + NADPH + H+ (R00844, EC 1.1.1.94). Catalysed by glycerol-3-phosphate dehydrogenase (NAD(P)+): AS19_15390.
  sn-Glycerol 3-phosphate <=> Glycerone phosphate. sn-Glycerol 3-phosphate + FAD <=> Glycerone phosphate + FADH2 (R00848, EC 1.1.5.3). Catalysed by glycerol-3-phosphate dehydrogenase: AS19_14550.
  sn-Glycerol 3-phosphate => 1-Acyl-sn-glycerol 3-phosphate. sn-Glycerol 3-phosphate + Acyl-CoA <=> 1-Acyl-sn-glycerol 3-phosphate + CoA (R00851, EC 2.3.1.15). Catalysed by glycerol-3-phosphate O-acyltransferase: AS19_11990.
  sn-Glycerol 3-phosphate => 1-Acyl-sn-glycerol 3-phosphate. Acyl phosphate + sn-Glycerol 3-phosphate <=> 1-Acyl-sn-glycerol 3-phosphate + Orthophosphate (R12241, EC 2.3.1.275). Catalysed by acyl phosphate:glycerol-3-phosphate acyltransferase: AS19_21220.
  Phosphatidylserine => 2-Acyl-sn-glycero-3-phosphoserine. Phosphatidylserine + H2O <=> 2-Acyl-sn-glycero-3-phosphoserine + Fatty acid (R04034, EC 3.1.1.32). Catalysed by phospholipase A1/A2: AS19_21520.
  Phosphatidylethanolamine => 1-Acyl-sn-glycero-3-phosphoethanolamine. Phosphatidylethanolamine + H2O <=> 1-Acyl-sn-glycero-3-phosphoethanolamine + Fatty acid (R02053, EC 3.1.1.4). Catalysed by phospholipase A1/A2: AS19_21520; TAG lipase / steryl ester hydrolase / phospholipase A2 / LPA acyltransferase: AS19_16350.
  sn-Glycero-3-phosphoethanolamine => Ethanolamine + sn-Glycerol 3-phosphate. sn-Glycero-3-phosphoethanolamine + H2O <=> Ethanolamine + sn-Glycerol 3-phosphate (R01470, EC 3.1.4.46). Catalysed by glycerophosphoryl diester phosphodiesterase: AS19_04400, AS19_11080.
  Phosphatidylethanolamine => 2-Acyl-sn-glycero-3-phosphoethanolamine. Phosphatidylethanolamine + H2O <=> 2-Acyl-sn-glycero-3-phosphoethanolamine + Fatty acid (R02054, EC 3.1.1.32). Catalysed by phospholipase A1/A2: AS19_21520.
  CDP-diacylglycerol => Phosphatidylglycerophosphate. CDP-diacylglycerol + sn-Glycerol 3-phosphate <=> CMP + Phosphatidylglycerophosphate (R01801, EC 2.7.8.5). Catalysed by CDP-diacylglycerol---glycerol-3-phosphate 3-phosphatidyltransferase: AS19_13780.
  Phosphatidylglycerophosphate => Phosphatidylglycerol. Phosphatidylglycerophosphate + H2O <=> Phosphatidylglycerol + Orthophosphate (R02029, EC 3.1.3.27). Catalysed by phosphatidylglycerophosphatase A: AS19_22220.
  Phosphatidylglycerol => Cardiolipin. 2 Phosphatidylglycerol <=> Cardiolipin + Glycerol (R07390, EC 2.7.8.-). Catalysed by cardiolipin synthase A/B: AS19_18750.
  Phosphatidylglycerol => Cardiolipin. Phosphatidylglycerol + Phosphatidylethanolamine <=> Cardiolipin + Ethanolamine (R11062, EC 2.7.8.-). Catalysed by cardiolipin synthase C: AS19_27560.

This pathway is Glycerophospholipid metabolism - Alcanivorax sp. NBRC 101098.
KEGG pathway aln00564
Class: Metabolism > Lipid metabolism

## Modules complete in this genome
  Phosphatidylethanolamine (PE) biosynthesis, PA => PS => PE (M00093)
